Pathway: Folate transport and metabolism - Mycobacterium canettii CIPT 140010059
KEGG pathway mce04981
Organism: Mycobacterium canettii CIPT 140010059 (Prokaryotes > Bacteria > Actinomycetota > Mycobacterium)
The steps and any description are KEGG's general ones. This genome's genes are matched to them by orthology.
Only part of this genome's gene assignments is listed here.
Class: Organismal Systems > Digestive system

Genes
  dfrA (MCAN_27911): dihydrofolate reductase DFRA (DHFR) (tetrahydrofolate dehydrogenase) [K00287; EC 1.5.1.3]
  mmuM (MCAN_24971): putative homocysteine S-methyltransferase MMUM (S-methylmethionine:homocysteine methyltransferase) (cysteine methyltransferase) [K00547; EC 2.1.1.10]
  metH (MCAN_21481): putative 5-methyltetrahydrofolate--homocystein methyltransferase MetH (methionine synthase, vitamin-B12 dependent isozyme) (MS) [K00548; EC 2.1.1.13]
  thyA (MCAN_27921): putative thymidylate synthase THYA (TS) (TSASE) [K00560; EC 2.1.1.45]
  glyA2 (MCAN_00701): putative serine hydroxymethyltransferase GLYA2 (serine methylase 2) (SHMT 2) [K00600; EC 2.1.2.1]
  glyA1 (MCAN_11021): putative serine hydroxymethyltransferase 1 glyA1 [K00600; EC 2.1.2.1]
  MCAN_09971: conserved hypothetical protein [K01934; EC 6.3.3.2]
